# Cardiolipin Biosynthesis CL(18:1(9Z)/18:1(11Z)/18:1(9Z)/22:5(7Z,10Z,13Z,16Z,19Z)) (SMP0070885, PW071901)

Organism: Mus musculus
Category: Metabolic

## Steps
1. NADH + Dihydroxyacetone phosphate + Hydrogen Ion => NAD + Glycerol 3-phosphate; catalyst: Glycerol-3-phosphate dehydrogenase [NAD(+)], cytoplasmic (Gpd1)
2. Oleoyl-CoA + Glycerol 3-phosphate => Coenzyme A + LPA(18:1(9Z)/0:0); catalyst: Glycerol-3-phosphate acyltransferase 1, mitochondrial (Gpam)
3. LPA(18:1(9Z)/0:0) + cis-Vaccenoyl-CoA => Coenzyme A + PA(18:1(9Z)/18:1(11Z)); catalyst: 1-acyl-sn-glycerol-3-phosphate acyltransferase epsilon (Agpat5)
4. Transport: PA(18:1(9Z)/18:1(11Z)) [Mitochondrial Outer Membrane] => PA(18:1(9Z)/18:1(11Z)) [Mitochondrial Inner Membrane]
5. Cytidine triphosphate + PA(18:1(9Z)/18:1(11Z)) => CDP-DG(18:1(9Z)/18:1(11Z)) + Pyrophosphate; catalyst: Phosphatidate cytidylyltransferase 2 (Cds2); EC 2.7.7.41
6. CDP-DG(18:1(9Z)/18:1(11Z)) + Glycerol 3-phosphate => Cytidine monophosphate + PGP(18:1(9Z)/18:1(11Z)); catalyst: CDP-diacylglycerol--glycerol-3-phosphate 3-phosphatidyltransferase, mitochondrial (Pgs1); EC 2.7.8.5
7. Water + PGP(18:1(9Z)/18:1(11Z)) => PG(18:1(9Z)/18:1(11Z)) + Phosphate; catalyst: Phosphatidylglycerophosphatase and protein-tyrosine phosphatase 1 (Ptpmt1)
8. PG(18:1(9Z)/18:1(11Z)) + CDP-DG(18:1(9Z)/22:5(7Z,10Z,13Z,16Z,19Z)) => Cytidine monophosphate + CL(18:1(9Z)/18:1(11Z)/18:1(9Z)/22:5(7Z,10Z,13Z,16Z,19Z)); catalyst: Cardiolipin synthase (CMP-forming) (Crls1)

## Linked pathways
Glycolysis via Dihydroxyacetone phosphate

## Proteins
Glycerol-3-phosphate acyltransferase 1, mitochondrial (Gpam, Q61586); Phosphatidylglycerophosphatase and protein-tyrosine phosphatase 1 (Ptpmt1, Q66GT5); CDP-diacylglycerol--glycerol-3-phosphate 3-phosphatidyltransferase, mitochondrial (Pgs1, Q8BHF7); Phosphatidate cytidylyltransferase 2 (Cds2, Q99L43); 1-acyl-sn-glycerol-3-phosphate acyltransferase epsilon (Agpat5, Q9D1E8); Cardiolipin synthase (CMP-forming) (Crls1, Q80ZM8); Glycerol-3-phosphate dehydrogenase [NAD(+)], cytoplasmic (Gpd1, P13707)

## Metabolites
CDP-DG(18:1(9Z)/18:1(11Z)); CDP-DG(18:1(9Z)/22:5(7Z,10Z,13Z,16Z,19Z)); CL(18:1(9Z)/18:1(11Z)/18:1(9Z)/22:5(7Z,10Z,13Z,16Z,19Z)); Coenzyme A; Cytidine monophosphate; Cytidine triphosphate; Dihydroxyacetone phosphate; Glycerol 3-phosphate; Hydrogen Ion; LPA(18:1(9Z)/0:0); NAD; NADH; Oleoyl-CoA; PA(18:1(9Z)/18:1(11Z)); PG(18:1(9Z)/18:1(11Z)); PGP(18:1(9Z)/18:1(11Z)); Phosphate; Pyrophosphate; Water; cis-Vaccenoyl-CoA

## Description
Cardiolipin (CL) is an important component of the inner mitochondrial membrane where it constitutes about 20% of the total lipid composition. It is essential for the optimal function of numerous enzymes that are involved in mitochondrial energy metabolism (Wikipedia). Cardiolipin biosynthesis occurs mainly in the mitochondria, but there also exists an alternative synthesis route for CDP-diacylglycerol that takes place in the endoplasmic reticulum. This second route may supplement this pathway. All membrane-localized enzymes are coloured dark green in the image. First, dihydroxyacetone phosphate (or glycerone phosphate) from glycolysis is used by the cytosolic enzyme glycerol-3-phosphate dehydrogenase [NAD(+)] to synthesize sn-glycerol 3-phosphate. Second, the mitochondrial outer membrane enzyme glycerol-3-phosphate acyltransferase esterifies an acyl-group to the sn-1 position of sn-glycerol 3-phosphate to form 1-acyl-sn-glycerol 3-phosphate (lysophosphatidic acid or LPA). Third, the enzyme 1-acyl-sn-glycerol-3-phosphate acyltransferase converts LPA into phosphatidic acid (PA or 1,2-diacyl-sn-glycerol 3-phosphate) by esterifying an acyl-group to the sn-2 position of the glycerol backbone. PA is then transferred to the inner mitochondrial membrane to continue cardiolipin synthesis. Fourth, magnesium-dependent phosphatidate cytidylyltransferase catalyzes the conversion of PA into CDP-diacylglycerol. Fifth, CDP-diacylglycerol--glycerol-3-phosphate 3-phosphatidyltransferase synthesizes phosphatidylglycerophosphate (PGP). Sixth, phosphatidylglycerophosphatase and protein-tyrosine phosphatase dephosphorylates PGP to form phosphatidylglycerol (PG). Last, cardiolipin synthase catalyzes the synthesis of cardiolipin by transferring a phosphatidyl group from a second CDP-diacylglycerol to PG. It requires a divalent metal cation cofactor.